One subsystem of Andres (Talon-Jost/SynCom), a genome-scale metabolic model of an organism or community that the file does not name: 8 reactions and 26 genes.

1. 4-hydroxybenzaldehyde:NAD+ oxidoreductase, EC 1.2.1.28
   H2O + NAD + p-Hydroxybenzaldehyde ⇌ 2 H+ + NADH + 4-Hydroxybenzoate  (cytosol)
   Genes: gnl_DSMZ_unitig_0_quiver_consensus_1266793_1265372 or gnl_DSMZ_unitig_0_quiver_consensus_1271596_1270181 or gnl_DSMZ_unitig_0_quiver_consensus_2336076_2337554 or gnl_DSMZ_unitig_0_quiver_consensus_240730_242166 or gnl_DSMZ_unitig_0_quiver_consensus_2675802_2677316 or gnl_DSMZ_unitig_0_quiver_consensus_3129301_3130752 or gnl_DSMZ_unitig_0_quiver_consensus_3474543_3475964 or gnl_DSMZ_unitig_0_quiver_consensus_3929091_3930542 or gnl_DSMZ_unitig_0_quiver_consensus_398718_397255 or gnl_DSMZ_unitig_0_quiver_consensus_4062040_4060589 or gnl_DSMZ_unitig_0_quiver_consensus_4098368_4096917 or gnl_DSMZ_unitig_0_quiver_consensus_4192422_4190947 or gnl_DSMZ_unitig_0_quiver_consensus_5575875_5574460 or gnl_DSMZ_unitig_0_quiver_consensus_5932829_5931387 or gnl_DSMZ_unitig_0_quiver_consensus_6231957_6233459 or gnl_DSMZ_unitig_0_quiver_consensus_6529508_6530965 or gnl_DSMZ_unitig_0_quiver_consensus_6859512_6858040

2. Benzaldehyde:NAD+ oxidoreductase, EC 1.2.1.28
   H2O + NAD + Benzaldehyde ⇌ 2 H+ + NADH + Benzoate  (cytosol)
   Genes: gnl_DSMZ_unitig_0_quiver_consensus_1266850_1265372 or gnl_DSMZ_unitig_0_quiver_consensus_1271596_1270181 or gnl_DSMZ_unitig_0_quiver_consensus_2336076_2337554 or gnl_DSMZ_unitig_0_quiver_consensus_240730_242166 or gnl_DSMZ_unitig_0_quiver_consensus_2675802_2677316 or gnl_DSMZ_unitig_0_quiver_consensus_3129301_3130752 or gnl_DSMZ_unitig_0_quiver_consensus_3474537_3475964 or gnl_DSMZ_unitig_0_quiver_consensus_3929091_3930542 or gnl_DSMZ_unitig_0_quiver_consensus_398703_397282 or gnl_DSMZ_unitig_0_quiver_consensus_4062040_4060589 or gnl_DSMZ_unitig_0_quiver_consensus_4098368_4096917 or gnl_DSMZ_unitig_0_quiver_consensus_4192410_4190962 or gnl_DSMZ_unitig_0_quiver_consensus_4339104_4340543 or gnl_DSMZ_unitig_0_quiver_consensus_5575893_5574448 or gnl_DSMZ_unitig_0_quiver_consensus_5932829_5931387 or gnl_DSMZ_unitig_0_quiver_consensus_6231957_6233459 or gnl_DSMZ_unitig_0_quiver_consensus_6529499_6530944 or gnl_DSMZ_unitig_0_quiver_consensus_6859512_6858040

3. Phenylethylalcohol:NAD+ oxidoreductase, EC 1.1.1.1
   NAD + 2-phenylethanol ⇌ H+ + NADH + alpha-Tolualdehyde  (cytosol)
   Genes: gnl_DSMZ_unitig_0_quiver_consensus_1353390_1354496

4. 4-Hydroxyphenylethanol:NAD+ oxidoreductase, EC 1.1.1.1
   NAD + Tyrosol ⇌ H+ + NADH + 4-Hydroxyphenylacetaldehyde  (cytosol)
   Genes: gnl_DSMZ_unitig_0_quiver_consensus_1353390_1354496

5. p-Methylbenzaldehyde:NADP+ oxidoreductase, EC 1.2.1.28
   H2O + NADP + p-Tolualdehyde ⇌ 2 H+ + NADPH + Toluate  (cytosol)
   Genes: gnl_DSMZ_unitig_0_quiver_consensus_1266793_1265372 or gnl_DSMZ_unitig_0_quiver_consensus_1271596_1270181 or gnl_DSMZ_unitig_0_quiver_consensus_2336076_2337554 or gnl_DSMZ_unitig_0_quiver_consensus_240730_242166 or gnl_DSMZ_unitig_0_quiver_consensus_2675802_2677316 or gnl_DSMZ_unitig_0_quiver_consensus_3129301_3130752 or gnl_DSMZ_unitig_0_quiver_consensus_3474543_3475964 or gnl_DSMZ_unitig_0_quiver_consensus_3929091_3930542 or gnl_DSMZ_unitig_0_quiver_consensus_398718_397255 or gnl_DSMZ_unitig_0_quiver_consensus_4062040_4060589 or gnl_DSMZ_unitig_0_quiver_consensus_4098368_4096917 or gnl_DSMZ_unitig_0_quiver_consensus_4192422_4190947 or gnl_DSMZ_unitig_0_quiver_consensus_5575875_5574460 or gnl_DSMZ_unitig_0_quiver_consensus_5932829_5931387 or gnl_DSMZ_unitig_0_quiver_consensus_6231957_6233459 or gnl_DSMZ_unitig_0_quiver_consensus_6529508_6530965 or gnl_DSMZ_unitig_0_quiver_consensus_6630116_6631471 or gnl_DSMZ_unitig_0_quiver_consensus_6859512_6858040

6. rxn03934, EC 1.2.1.28
   H2O + NADP + o-Tolualdehyde ⇌ 2 H+ + NADPH + o-Toluate  (cytosol)
   Genes: gnl_DSMZ_unitig_0_quiver_consensus_1266793_1265372 or gnl_DSMZ_unitig_0_quiver_consensus_1271596_1270181 or gnl_DSMZ_unitig_0_quiver_consensus_2336076_2337554 or gnl_DSMZ_unitig_0_quiver_consensus_240730_242166 or gnl_DSMZ_unitig_0_quiver_consensus_2675802_2677316 or gnl_DSMZ_unitig_0_quiver_consensus_3129301_3130752 or gnl_DSMZ_unitig_0_quiver_consensus_3474543_3475964 or gnl_DSMZ_unitig_0_quiver_consensus_3929091_3930542 or gnl_DSMZ_unitig_0_quiver_consensus_398718_397255 or gnl_DSMZ_unitig_0_quiver_consensus_4062040_4060589 or gnl_DSMZ_unitig_0_quiver_consensus_4098368_4096917 or gnl_DSMZ_unitig_0_quiver_consensus_4192422_4190947 or gnl_DSMZ_unitig_0_quiver_consensus_5575875_5574460 or gnl_DSMZ_unitig_0_quiver_consensus_5932829_5931387 or gnl_DSMZ_unitig_0_quiver_consensus_6231957_6233459 or gnl_DSMZ_unitig_0_quiver_consensus_6529508_6530965 or gnl_DSMZ_unitig_0_quiver_consensus_6630116_6631471 or gnl_DSMZ_unitig_0_quiver_consensus_6859512_6858040

7. rxn03935, EC 1.2.1.28
   H2O + NADP + m-Tolualdehyde ⇌ 2 H+ + NADPH + m-toluate  (cytosol)
   Genes: gnl_DSMZ_unitig_0_quiver_consensus_1266793_1265372 or gnl_DSMZ_unitig_0_quiver_consensus_1271596_1270181 or gnl_DSMZ_unitig_0_quiver_consensus_2336076_2337554 or gnl_DSMZ_unitig_0_quiver_consensus_240730_242166 or gnl_DSMZ_unitig_0_quiver_consensus_2675802_2677316 or gnl_DSMZ_unitig_0_quiver_consensus_3129301_3130752 or gnl_DSMZ_unitig_0_quiver_consensus_3474543_3475964 or gnl_DSMZ_unitig_0_quiver_consensus_3929091_3930542 or gnl_DSMZ_unitig_0_quiver_consensus_398718_397255 or gnl_DSMZ_unitig_0_quiver_consensus_4062040_4060589 or gnl_DSMZ_unitig_0_quiver_consensus_4098368_4096917 or gnl_DSMZ_unitig_0_quiver_consensus_4192422_4190947 or gnl_DSMZ_unitig_0_quiver_consensus_5575875_5574460 or gnl_DSMZ_unitig_0_quiver_consensus_5932829_5931387 or gnl_DSMZ_unitig_0_quiver_consensus_6231957_6233459 or gnl_DSMZ_unitig_0_quiver_consensus_6529508_6530965 or gnl_DSMZ_unitig_0_quiver_consensus_6630116_6631471 or gnl_DSMZ_unitig_0_quiver_consensus_6859512_6858040

8. 3-hydroxybenzaldehyde:NAD+ oxidoreductase, EC 1.2.1.28
   H2O + NAD + 3-Hydroxybenzaldehyde ⇌ 2 H+ + NADH + 3-Hydroxybenzoate  (cytosol)
   Genes: gnl_DSMZ_unitig_0_quiver_consensus_1266793_1265372 or gnl_DSMZ_unitig_0_quiver_consensus_1271596_1270181 or gnl_DSMZ_unitig_0_quiver_consensus_2336076_2337554 or gnl_DSMZ_unitig_0_quiver_consensus_240730_242166 or gnl_DSMZ_unitig_0_quiver_consensus_2675802_2677316 or gnl_DSMZ_unitig_0_quiver_consensus_3129301_3130752 or gnl_DSMZ_unitig_0_quiver_consensus_3474543_3475964 or gnl_DSMZ_unitig_0_quiver_consensus_3929091_3930542 or gnl_DSMZ_unitig_0_quiver_consensus_398718_397255 or gnl_DSMZ_unitig_0_quiver_consensus_4062040_4060589 or gnl_DSMZ_unitig_0_quiver_consensus_4098368_4096917 or gnl_DSMZ_unitig_0_quiver_consensus_4192422_4190947 or gnl_DSMZ_unitig_0_quiver_consensus_5575875_5574460 or gnl_DSMZ_unitig_0_quiver_consensus_5932829_5931387 or gnl_DSMZ_unitig_0_quiver_consensus_6231957_6233459 or gnl_DSMZ_unitig_0_quiver_consensus_6529508_6530965 or gnl_DSMZ_unitig_0_quiver_consensus_6859512_6858040

Genes: gnl_DSMZ_unitig_0_quiver_consensus_1266793_1265372, gnl_DSMZ_unitig_0_quiver_consensus_1271596_1270181, gnl_DSMZ_unitig_0_quiver_consensus_2336076_2337554, gnl_DSMZ_unitig_0_quiver_consensus_240730_242166, gnl_DSMZ_unitig_0_quiver_consensus_2675802_2677316, gnl_DSMZ_unitig_0_quiver_consensus_3129301_3130752, gnl_DSMZ_unitig_0_quiver_consensus_3474543_3475964, gnl_DSMZ_unitig_0_quiver_consensus_3929091_3930542, gnl_DSMZ_unitig_0_quiver_consensus_398718_397255, gnl_DSMZ_unitig_0_quiver_consensus_4062040_4060589, gnl_DSMZ_unitig_0_quiver_consensus_4098368_4096917, gnl_DSMZ_unitig_0_quiver_consensus_4192422_4190947, gnl_DSMZ_unitig_0_quiver_consensus_5575875_5574460, gnl_DSMZ_unitig_0_quiver_consensus_5932829_5931387, gnl_DSMZ_unitig_0_quiver_consensus_6231957_6233459, gnl_DSMZ_unitig_0_quiver_consensus_6529508_6530965, gnl_DSMZ_unitig_0_quiver_consensus_6859512_6858040, gnl_DSMZ_unitig_0_quiver_consensus_1266850_1265372, gnl_DSMZ_unitig_0_quiver_consensus_3474537_3475964, gnl_DSMZ_unitig_0_quiver_consensus_398703_397282, gnl_DSMZ_unitig_0_quiver_consensus_4192410_4190962, gnl_DSMZ_unitig_0_quiver_consensus_4339104_4340543, gnl_DSMZ_unitig_0_quiver_consensus_5575893_5574448, gnl_DSMZ_unitig_0_quiver_consensus_6529499_6530944, gnl_DSMZ_unitig_0_quiver_consensus_1353390_1354496, gnl_DSMZ_unitig_0_quiver_consensus_6630116_6631471

Subsystem: 3-chlorotoluene degradation II